One subsystem of halo_metacyc_kegg (Halo-GEM), a genome-scale metabolic model of an organism that the file does not name: 4 reactions and 4 genes.

- (2R,3S)-2-methylisocitrate <-> pyruvate + succinate in the system. 2-methylisocitrate lyase;2-methylcitrate lyase (EC 4.1.3.30), encoded by TD01GL001248.
- (2R,3S)-2-methylisocitrate <-> cis-2-methylaconitate + H2O in the system. cis-2-methylaconitate hydratase;a2-methylaconitate hydratase;(2R,3S)-2-methylisocitrate hydro-lyase (EC 4.2.1.99), encoded by TD01GL001250.
- ATP + CoA + propanoate -> AMP + diphosphate + propanoyl-CoA in the system. propionyl-CoA synthetase;propanoate:CoA ligase (AMP-forming);propionate-CoA ligase (EC 6.2.1.17), encoded by TD01GL001777.
- oxaloacetate + propanoyl-CoA + H2O <-> CoA + (2S,3S)-2-methylcitrate + H+ in the system. 2-methylcitrate synthase (EC 2.3.3.5), encoded by TD01GL001249.

Genes: TD01GL001248, TD01GL001250, TD01GL001777, TD01GL001249

Subsystem: 2-methylcitrate cycle II